A KEGG organism pathway
Organism: Stutzerimonas zhaodongensis (Prokaryotes > Bacteria > other Gammaproteobacteria > Stutzerimonas) (part 1 of 2)
The steps and any description are KEGG's general ones. This genome's genes are matched to them by orthology.

Reaction sequence 1:
1) L-Glutamate => L-Glutamyl-tRNA(Glu). tRNA(Glu) + L-Glutamate + ATP <=> L-Glutamyl-tRNA(Glu) + Diphosphate + AMP (R05578, EC 6.1.1.17). Catalysed by glutamyl-tRNA synthetase: gltX (KQ248_18565).
2) L-Glutamyl-tRNA(Glu) => (S)-4-Amino-5-oxopentanoate. L-Glutamyl-tRNA(Glu) + NADPH + H+ <=> (S)-4-Amino-5-oxopentanoate + tRNA(Glu) + NADP+ (R04109, EC 1.2.1.70). Catalysed by glutamyl-tRNA reductase: hemA (KQ248_10335).
3) (S)-4-Amino-5-oxopentanoate => 5-Aminolevulinate. 5-Aminolevulinate <=> (S)-4-Amino-5-oxopentanoate (R02272, EC 5.4.3.8). Catalysed by glutamate-1-semialdehyde 2,1-aminomutase: hemL (KQ248_07815).
4) 5-Aminolevulinate => Porphobilinogen. 2 5-Aminolevulinate <=> Porphobilinogen + 2 H2O (R00036, EC 4.2.1.24). Catalysed by porphobilinogen synthase: hemB (KQ248_01490).
5) Porphobilinogen => Hydroxymethylbilane. 4 Porphobilinogen + H2O <=> Hydroxymethylbilane + 4 Ammonia (R00084, EC 2.5.1.61). Catalysed by hydroxymethylbilane synthase: hemC (KQ248_01565).
6) Hydroxymethylbilane => Uroporphyrinogen III. Hydroxymethylbilane <=> Uroporphyrinogen III + H2O (R03165, EC 4.2.1.75). Catalysed by uroporphyrinogen-III synthase: KQ248_01560.
7) Uroporphyrinogen III => Coproporphyrinogen III. Uroporphyrinogen III <=> Coproporphyrinogen III + 4 CO2 (R03197, EC 4.1.1.37). Catalysed by uroporphyrinogen decarboxylase: hemE (KQ248_01370).
8) Coproporphyrinogen III => Protoporphyrinogen IX. Coproporphyrinogen III + Oxygen <=> Protoporphyrinogen IX + 2 CO2 + 2 H2O (R03220, EC 1.3.3.3). Catalysed by coproporphyrinogen III oxidase: hemF (KQ248_03875). Alternatively: Coproporphyrinogen III + 2 S-Adenosyl-L-methionine <=> Protoporphyrinogen IX + 2 CO2 + 2 L-Methionine + 2 5'-Deoxyadenosine (R06895, EC 1.3.98.3). Catalysed by oxygen-independent coproporphyrinogen III oxidase: hemN (KQ248_15830), hemN (KQ248_16805).
9) Protoporphyrinogen IX => Protoporphyrin. Protoporphyrinogen IX + 3 Acceptor <=> Protoporphyrin + 3 Reduced acceptor (R12605, EC 1.3.99.-). Catalysed by protoporphyrinogen IX oxidase: hemJ (KQ248_01010), KQ248_16690.
10) Protoporphyrin => Heme. Protoporphyrin + Fe2+ <=> Heme + 2 H+ (R00310, EC 4.98.1.1). Catalysed by protoporphyrin/coproporphyrin ferrochelatase: KQ248_15390.

Reaction sequence 2:
1) Cob(II)yrinate a,c diamide => Adenosyl cobyrinate a,c diamide. 2 ATP + 2 Cob(II)yrinate a,c diamide + [Reduced NADPH---hemoprotein reductase] <=> 2 Triphosphate + 2 Adenosyl cobyrinate a,c diamide + [Oxidized NADPH---hemoprotein reductase] (R12184, EC 2.5.1.17). Catalysed by cob(I)alamin adenosyltransferase: KQ248_10460; cob(I)alamin adenosyltransferase: cobO (KQ248_12770).
2) Adenosyl cobyrinate a,c diamide => Adenosyl cobyrinate hexaamide. Adenosyl cobyrinate a,c diamide + 4 L-Glutamine + 4 ATP + 4 H2O <=> Adenosyl cobyrinate hexaamide + 4 L-Glutamate + 4 Orthophosphate + 4 ADP (R05225, EC 6.3.5.10). Catalysed by adenosylcobyric acid synthase: KQ248_12795.
3) Adenosyl cobyrinate hexaamide => Adenosyl cobinamide. ATP + Adenosyl cobyrinate hexaamide + (R)-1-Aminopropan-2-ol <=> ADP + Orthophosphate + Adenosyl cobinamide (R07302, EC 6.3.1.10). Catalysed by cobalamin biosynthesis protein CobC: cobD (KQ248_12790); adenosylcobinamide-phosphate synthase: cbiB (KQ248_12785).
4) Adenosyl cobinamide => Adenosyl cobinamide phosphate. Adenosyl cobinamide + ATP <=> Adenosyl cobinamide phosphate + ADP (R05221, EC 2.7.1.156). Catalysed by adenosylcobinamide kinase / adenosylcobinamide-phosphate guanylyltransferase: cobU (KQ248_12800). Alternatively: Adenosyl cobinamide + GTP <=> Adenosyl cobinamide phosphate + GDP (R06558, EC 2.7.1.156). Catalysed by adenosylcobinamide kinase / adenosylcobinamide-phosphate guanylyltransferase: cobU.
Alternative to steps 3-4: Adenosyl cobyrinate hexaamide => Adenosyl cobinamide phosphate. Adenosyl cobyrinate hexaamide + D-1-Aminopropan-2-ol O-phosphate + ATP <=> Adenosyl cobinamide phosphate + ADP + Orthophosphate (R06529, EC 6.3.1.10). Catalysed by cobalamin biosynthesis protein CobC: cobD; adenosylcobinamide-phosphate synthase: cbiB.
5) Adenosyl cobinamide phosphate => Adenosine-GDP-cobinamide. Adenosyl cobinamide phosphate + GTP <=> Adenosine-GDP-cobinamide + Diphosphate (R05222, EC 2.7.7.62). Catalysed by adenosylcobinamide kinase / adenosylcobinamide-phosphate guanylyltransferase: cobU.
6) New starting compound: Dimethylbenzimidazole => N1-(5-Phospho-alpha-D-ribosyl)-5,6-dimethylbenzimidazole. Nicotinate D-ribonucleotide + Dimethylbenzimidazole <=> Nicotinate + N1-(5-Phospho-alpha-D-ribosyl)-5,6-dimethylbenzimidazole + H+ (R04148, EC 2.4.2.21). Catalysed by nicotinate-nucleotide--dimethylbenzimidazole phosphoribosyltransferase: cobT (KQ248_12805).
7) N1-(5-Phospho-alpha-D-ribosyl)-5,6-dimethylbenzimidazole => alpha-Ribazole. N1-(5-Phospho-alpha-D-ribosyl)-5,6-dimethylbenzimidazole + H2O <=> alpha-Ribazole + Orthophosphate (R04594, EC 3.1.3.73). Catalysed by alpha-ribazole phosphatase: KQ248_12810.
8) Adenosine-GDP-cobinamide + alpha-Ribazole => Cobamide coenzyme. Cobamide coenzyme + GMP <=> Adenosine-GDP-cobinamide + alpha-Ribazole (R05223, EC 2.7.8.26). Catalysed by adenosylcobinamide-GDP ribazoletransferase: KQ248_12815.

Reaction sequence 3:
1) Malonyl-[acyl-carrier protein] => Malonyl-[acp] methyl ester. S-Adenosyl-L-methionine + Malonyl-[acyl-carrier protein] <=> S-Adenosyl-L-homocysteine + Malonyl-[acp] methyl ester (R09543, EC 2.1.1.197). Catalysed by malonyl-CoA O-methyltransferase: bioC (KQ248_07160).
2) Malonyl-[acp] methyl ester => 3-Ketoglutaryl-[acp] methyl ester. Malonyl-[acp] methyl ester + Malonyl-[acyl-carrier protein] <=> 3-Ketoglutaryl-[acp] methyl ester + CO2 + Acyl-carrier protein (R10115, EC 2.3.1.179, 2.3.1.41). Catalysed by 3-oxoacyl-[acyl-carrier-protein] synthase I: KQ248_01340, fabB (KQ248_13860); 3-oxoacyl-[acyl-carrier-protein] synthase II: KQ248_01355, fabF (KQ248_19210).
3) 3-Ketoglutaryl-[acp] methyl ester => 3-Hydroxyglutaryl-[acp] methyl ester. 3-Ketoglutaryl-[acp] methyl ester + NADPH + H+ <=> 3-Hydroxyglutaryl-[acp] methyl ester + NADP+ (R10116, EC 1.1.1.100). Catalysed by 3-oxoacyl-[acyl-carrier protein] reductase: fabG (KQ248_01350), fabG (KQ248_08375), KQ248_10505, KQ248_15140, fabG (KQ248_19220).
4) 3-Hydroxyglutaryl-[acp] methyl ester => Enoylglutaryl-[acp] methyl ester. 3-Hydroxyglutaryl-[acp] methyl ester <=> Enoylglutaryl-[acp] methyl ester + H2O (R10117, EC 4.2.1.59). Catalysed by 3-hydroxyacyl-[acyl-carrier-protein] dehydratase: fabZ (KQ248_19745).
5) Enoylglutaryl-[acp] methyl ester => Glutaryl-[acp] methyl ester. Enoylglutaryl-[acp] methyl ester + NADPH + H+ <=> Glutaryl-[acp] methyl ester + NADP+ (R10118, EC 1.3.1.10). Catalysed by enoyl-[acyl-carrier protein] reductase I: KQ248_16460.
6) Glutaryl-[acp] methyl ester => 3-Ketopimeloyl-[acp] methyl ester. Glutaryl-[acp] methyl ester + Malonyl-[acyl-carrier protein] <=> 3-Ketopimeloyl-[acp] methyl ester + CO2 + Acyl-carrier protein (R10119, EC 2.3.1.179, 2.3.1.41). Catalysed by 3-oxoacyl-[acyl-carrier-protein] synthase I: KQ248_01340, fabB; 3-oxoacyl-[acyl-carrier-protein] synthase II: KQ248_01355, fabF.
7) 3-Ketopimeloyl-[acp] methyl ester => 3-Hydroxypimeloyl-[acp] methyl ester. 3-Ketopimeloyl-[acp] methyl ester + NADPH + H+ <=> 3-Hydroxypimeloyl-[acp] methyl ester + NADP+ (R10120, EC 1.1.1.100). Catalysed by 3-oxoacyl-[acyl-carrier protein] reductase: fabG, KQ248_10505, KQ248_15140.
8) 3-Hydroxypimeloyl-[acp] methyl ester => Enoylpimeloyl-[acp] methyl ester. 3-Hydroxypimeloyl-[acp] methyl ester <=> Enoylpimeloyl-[acp] methyl ester + H2O (R10121, EC 4.2.1.59). Catalysed by 3-hydroxyacyl-[acyl-carrier-protein] dehydratase: fabZ.
9) Enoylpimeloyl-[acp] methyl ester => Pimeloyl-[acyl-carrier protein] methyl ester. Enoylpimeloyl-[acp] methyl ester + NADPH + H+ <=> Pimeloyl-[acyl-carrier protein] methyl ester + NADP+ (R10122, EC 1.3.1.10). Catalysed by enoyl-[acyl-carrier protein] reductase I: KQ248_16460.
10) Pimeloyl-[acyl-carrier protein] methyl ester => Pimeloyl-[acyl-carrier protein]. Pimeloyl-[acyl-carrier protein] methyl ester + H2O <=> Pimeloyl-[acyl-carrier protein] + Methanol (R09725, EC 3.1.1.85). Catalysed by pimeloyl-[acyl-carrier protein] methyl ester esterase: KQ248_07155.

Reaction sequence 4:
1) GTP => 2,5-Diamino-6-(5-phospho-D-ribosylamino)pyrimidin-4(3H)-one. GTP + 4 H2O <=> Formate + 2,5-Diamino-6-(5-phospho-D-ribosylamino)pyrimidin-4(3H)-one + 2 Orthophosphate (R00425, EC 3.5.4.25). Catalysed by GTP cyclohydrolase II: ribA (KQ248_08690); 3,4-dihydroxy 2-butanone 4-phosphate synthase / GTP cyclohydrolase II: ribB (KQ248_08660).
2) 2,5-Diamino-6-(5-phospho-D-ribosylamino)pyrimidin-4(3H)-one => 5-Amino-6-(5'-phosphoribosylamino)uracil. 2,5-Diamino-6-(5-phospho-D-ribosylamino)pyrimidin-4(3H)-one + H2O <=> 5-Amino-6-(5'-phosphoribosylamino)uracil + Ammonia (R03459, EC 3.5.4.26). Catalysed by diaminohydroxyphosphoribosylaminopyrimidine deaminase / 5-amino-6-(5-phosphoribosylamino)uracil reductase: ribD (KQ248_08640).
3) 5-Amino-6-(5'-phosphoribosylamino)uracil => 5-Amino-6-(5'-phospho-D-ribitylamino)uracil. 5-Amino-6-(5'-phospho-D-ribitylamino)uracil + NADP+ <=> 5-Amino-6-(5'-phosphoribosylamino)uracil + NADPH + H+ (R03458, EC 1.1.1.193). Catalysed by diaminohydroxyphosphoribosylaminopyrimidine deaminase / 5-amino-6-(5-phosphoribosylamino)uracil reductase: ribD.
4) 5-Amino-6-(5'-phospho-D-ribitylamino)uracil => 5-Amino-6-(1-D-ribitylamino)uracil. 5-Amino-6-(5'-phospho-D-ribitylamino)uracil + H2O <=> 5-Amino-6-(1-D-ribitylamino)uracil + Orthophosphate (R07280, EC 3.1.3.104). Catalysed by FMN hydrolase / 5-amino-6-(5-phospho-D-ribitylamino)uracil phosphatase: KQ248_01655.
5) New starting compound: D-Ribulose 5-phosphate => L-3,4-Dihydroxybutan-2-one 4-phosphate. D-Ribulose 5-phosphate <=> L-3,4-Dihydroxybutan-2-one 4-phosphate + Formate (R07281, EC 4.1.99.12). Catalysed by 3,4-dihydroxy 2-butanone 4-phosphate synthase / GTP cyclohydrolase II: ribB.
6) 5-Amino-6-(1-D-ribitylamino)uracil + L-3,4-Dihydroxybutan-2-one 4-phosphate => 6,7-Dimethyl-8-(D-ribityl)lumazine. 5-Amino-6-(1-D-ribitylamino)uracil + L-3,4-Dihydroxybutan-2-one 4-phosphate <=> 6,7-Dimethyl-8-(D-ribityl)lumazine + 2 H2O + Orthophosphate (R04457, EC 2.5.1.78). Catalysed by 6,7-dimethyl-8-ribityllumazine synthase: ribE (KQ248_08665).
7) 6,7-Dimethyl-8-(D-ribityl)lumazine => Riboflavin. 2 6,7-Dimethyl-8-(D-ribityl)lumazine <=> Riboflavin + 5-Amino-6-(1-D-ribitylamino)uracil (R00066, EC 2.5.1.9). Catalysed by riboflavin synthase: KQ248_08655.
8) Riboflavin => FMN. ATP + Riboflavin <=> ADP + FMN (R00549, EC 2.7.1.26). Catalysed by riboflavin kinase / FMN adenylyltransferase: ribF (KQ248_00280).
9) FMN => FAD. ATP + FMN <=> Diphosphate + FAD (R00161, EC 2.7.7.2). Catalysed by riboflavin kinase / FMN adenylyltransferase: ribF.

Reaction sequence 5:
1) Chorismate <=> 4-Hydroxybenzoate. 4-Hydroxybenzoate + Pyruvate <=> Chorismate (R01302, EC 4.1.3.40). Catalysed by chorismate lyase: KQ248_02050.
2) 4-Hydroxybenzoate + all-trans-Polyprenyl diphosphate => 4-Hydroxy-3-polyprenylbenzoate. all-trans-Polyprenyl diphosphate + 4-Hydroxybenzoate <=> 4-Hydroxy-3-polyprenylbenzoate + Diphosphate (R05000, EC 2.5.1.39). Catalysed by 4-hydroxybenzoate polyprenyltransferase: ubiA (KQ248_02055).
3) 4-Hydroxy-3-polyprenylbenzoate => 2-Polyprenylphenol. 2-Polyprenylphenol + CO2 <=> 4-Hydroxy-3-polyprenylbenzoate (R04985, EC 4.1.1.98). Catalysed by 4-hydroxy-3-polyprenylbenzoate decarboxylase: ubiD (KQ248_01465); flavin prenyltransferase: ubiX (KQ248_08855).
4) 2-Polyprenylphenol => 2-Polyprenyl-6-hydroxyphenol. 2-Polyprenylphenol + NADPH + H+ + Oxygen <=> 2-Polyprenyl-6-hydroxyphenol + NADP+ + H2O (R08768, EC 1.14.13.240). Catalysed by 2-polyprenylphenol 6-hydroxylase: KQ248_06015.
5) 2-Polyprenyl-6-hydroxyphenol => 2-Polyprenyl-6-methoxyphenol. 2-Polyprenyl-6-hydroxyphenol + S-Adenosyl-L-methionine <=> 2-Polyprenyl-6-methoxyphenol + S-Adenosyl-L-homocysteine (R08769, EC 2.1.1.222). Catalysed by 2-polyprenyl-6-hydroxyphenyl methylase / 3-demethylubiquinone-9 3-methyltransferase: ubiG (KQ248_17260).
6) 2-Polyprenyl-6-methoxyphenol => 2-Methoxy-6-all-trans-polyprenyl-1,4-benzoquinol. 2-Polyprenyl-6-methoxyphenol + Oxygen <=> 2-Methoxy-6-all-trans-polyprenyl-1,4-benzoquinol + H2O (R12658, EC 1.14.13.-). Catalysed by 2-octaprenyl-6-methoxyphenol hydroxylase: ubiH (KQ248_06010).
7) 2-Methoxy-6-all-trans-polyprenyl-1,4-benzoquinol => 5-Methoxy-2-methyl-3-(all-trans-polyprenyl)benzene-1,4-diol. S-Adenosyl-L-methionine + 2-Methoxy-6-all-trans-polyprenyl-1,4-benzoquinol <=> S-Adenosyl-L-homocysteine + 5-Methoxy-2-methyl-3-(all-trans-polyprenyl)benzene-1,4-diol (R09737, EC 2.1.1.201). Catalysed by demethylmenaquinone methyltransferase / 2-methoxy-6-polyprenyl-1,4-benzoquinol methylase: ubiE (KQ248_02625).
8) 5-Methoxy-2-methyl-3-(all-trans-polyprenyl)benzene-1,4-diol => 3-Demethylubiquinol. 5-Methoxy-2-methyl-3-(all-trans-polyprenyl)benzene-1,4-diol + Reduced acceptor + Oxygen <=> 3-Demethylubiquinol + Acceptor + H2O (R12067, EC 1.14.99.60). Catalysed by 3-demethoxyubiquinol 3-hydroxylase: coq7 (KQ248_01035).
9) 3-Demethylubiquinol => Ubiquinol. S-Adenosyl-L-methionine + 3-Demethylubiquinol <=> S-Adenosyl-L-homocysteine + Ubiquinol (R12657, EC 2.1.1.64). Catalysed by 2-polyprenyl-6-hydroxyphenyl methylase / 3-demethylubiquinone-9 3-methyltransferase: ubiG.

Reaction sequence 6:
1) L-Glutamyl-tRNA(Glu) => (S)-4-Amino-5-oxopentanoate. Reaction R04109 (hemA), as in step 2 of reaction sequence 1.
2) (S)-4-Amino-5-oxopentanoate => 5-Aminolevulinate. Reaction R02272 (hemL), as in step 3 of reaction sequence 1.
3) 5-Aminolevulinate => Porphobilinogen. Reaction R00036 (hemB), as in step 4 of reaction sequence 1.
4) Porphobilinogen => Hydroxymethylbilane. Reaction R00084 (hemC), as in step 5 of reaction sequence 1.
5) Hydroxymethylbilane => Uroporphyrinogen III. Reaction R03165 (KQ248_01560), as in step 6 of reaction sequence 1.
6) Uroporphyrinogen III => Precorrin 2. 2 S-Adenosyl-L-methionine + Uroporphyrinogen III <=> 2 S-Adenosyl-L-homocysteine + Precorrin 2 (R03194, EC 2.1.1.107). Catalysed by uroporphyrin-III C-methyltransferase / precorrin-2 dehydrogenase / sirohydrochlorin ferrochelatase: cysG (KQ248_14245); uroporphyrin-III C-methyltransferase: cobA (KQ248_13360), cobA (KQ248_22165); uroporphyrin-III C-methyltransferase: KQ248_01555.
7) Precorrin 2 => Sirohydrochlorin. Precorrin 2 + NAD+ <=> Sirohydrochlorin + NADH + H+ (R03947, EC 1.3.1.76). Catalysed by uroporphyrin-III C-methyltransferase / precorrin-2 dehydrogenase / sirohydrochlorin ferrochelatase: cysG.
8) Sirohydrochlorin => Siroheme. Siroheme + 2 H+ <=> Fe2+ + Sirohydrochlorin (R02864, EC 4.99.1.4). Catalysed by uroporphyrin-III C-methyltransferase / precorrin-2 dehydrogenase / sirohydrochlorin ferrochelatase: cysG.

Reaction sequence 7:
1) Chorismate <=> 4-Hydroxybenzoate. Reaction R01302 (KQ248_02050), as in step 1 of reaction sequence 5.
2) 4-Hydroxybenzoate + all-trans-Polyprenyl diphosphate => 4-Hydroxy-3-polyprenylbenzoate. Reaction R05000 (ubiA), as in step 2 of reaction sequence 5.
3) 4-Hydroxy-3-polyprenylbenzoate => 2-Polyprenylphenol. Reaction R04985 (ubiD, ubiX), as in step 3 of reaction sequence 5.
4) 2-Polyprenylphenol => 2-Polyprenyl-6-hydroxyphenol. 2-Polyprenylphenol + Prephenate + Acceptor <=> 2-Polyprenyl-6-hydroxyphenol + Phenylpyruvate + CO2 + Reduced acceptor (R13439, EC 1.97.1.15). Catalysed by 2-(all-trans-polyprenyl)phenol 6-hydroxylase (prephenate) UbiU: KQ248_22055; 2-(all-trans-polyprenyl)phenol 6-hydroxylase (prephenate) UbiV: KQ248_22050.
5) 2-Polyprenyl-6-hydroxyphenol => 2-Polyprenyl-6-methoxyphenol. Reaction R08769 (ubiG), as in step 5 of reaction sequence 5.
6) 2-Polyprenyl-6-methoxyphenol => 2-Methoxy-6-all-trans-polyprenyl-1,4-benzoquinol. 2-Polyprenyl-6-methoxyphenol + Prephenate + Acceptor <=> 2-Methoxy-6-all-trans-polyprenyl-1,4-benzoquinol + Phenylpyruvate + CO2 + Reduced acceptor (R13440, EC 1.97.1.15). Catalysed by 2-(all-trans-polyprenyl)phenol 6-hydroxylase (prephenate) UbiU: KQ248_22055; 2-(all-trans-polyprenyl)phenol 6-hydroxylase (prephenate) UbiV: KQ248_22050.
7) 2-Methoxy-6-all-trans-polyprenyl-1,4-benzoquinol => 5-Methoxy-2-methyl-3-(all-trans-polyprenyl)benzene-1,4-diol. Reaction R09737 (ubiE), as in step 7 of reaction sequence 5.
8) 5-Methoxy-2-methyl-3-(all-trans-polyprenyl)benzene-1,4-diol => 3-Demethylubiquinol. 5-Methoxy-2-methyl-3-(all-trans-polyprenyl)benzene-1,4-diol + Prephenate + Acceptor <=> 3-Demethylubiquinol + Phenylpyruvate + CO2 + Reduced acceptor (R13441, EC 1.97.1.15). Catalysed by 2-(all-trans-polyprenyl)phenol 6-hydroxylase (prephenate) UbiU: KQ248_22055; 2-(all-trans-polyprenyl)phenol 6-hydroxylase (prephenate) UbiV: KQ248_22050.
9) 3-Demethylubiquinol => Ubiquinol. Reaction R12657 (ubiG), as in step 9 of reaction sequence 5.

Reaction sequence 8:
1) D-Erythrose 4-phosphate <=> 4-Phospho-D-erythronate. D-Erythrose 4-phosphate + NAD+ + H2O <=> 4-Phospho-D-erythronate + NADH + H+ (R01825, EC 1.2.1.72). Catalysed by D-erythrose 4-phosphate dehydrogenase: epd (KQ248_06770).
2) 4-Phospho-D-erythronate <=> 2-Oxo-3-hydroxy-4-phosphobutanoate. 4-Phospho-D-erythronate + NAD+ <=> 2-Oxo-3-hydroxy-4-phosphobutanoate + NADH + H+ (R04210, EC 1.1.1.290). Catalysed by erythronate-4-phosphate dehydrogenase: pdxB (KQ248_16860).
3) 2-Oxo-3-hydroxy-4-phosphobutanoate <=> O-Phospho-4-hydroxy-L-threonine. O-Phospho-4-hydroxy-L-threonine + 2-Oxoglutarate <=> 2-Oxo-3-hydroxy-4-phosphobutanoate + L-Glutamate (R05085, EC 2.6.1.52). Catalysed by phosphoserine aminotransferase: serC (KQ248_17010).
4) O-Phospho-4-hydroxy-L-threonine => 2-Amino-3-oxo-4-phosphonooxybutyrate. O-Phospho-4-hydroxy-L-threonine + NAD+ <=> 2-Amino-3-oxo-4-phosphonooxybutyrate + NADH + H+ (R05681, EC 1.1.1.262). Catalysed by 4-hydroxythreonine-4-phosphate dehydrogenase: pdxA (KQ248_01170).
5) 2-Amino-3-oxo-4-phosphonooxybutyrate => 3-Amino-2-oxopropyl phosphate. 2-Amino-3-oxo-4-phosphonooxybutyrate <=> 3-Amino-2-oxopropyl phosphate + CO2 (R07406, EC 1.1.1.262). Catalysed by 4-hydroxythreonine-4-phosphate dehydrogenase: pdxA.
6) 3-Amino-2-oxopropyl phosphate => Pyridoxine phosphate. 3-Amino-2-oxopropyl phosphate + 1-Deoxy-D-xylulose 5-phosphate <=> Pyridoxine phosphate + Orthophosphate + 2 H2O (R05838, EC 2.6.99.2). Catalysed by pyridoxine 5-phosphate synthase: pdxJ (KQ248_20620).
7) Pyridoxine phosphate => Pyridoxal phosphate. Pyridoxine phosphate + Oxygen <=> Hydrogen peroxide + Pyridoxal phosphate (R00278, EC 1.4.3.5). Catalysed by pyridoxamine 5'-phosphate oxidase: pdxH (KQ248_19855).

Reaction sequence 9:
1) UMP <=> UDP. ATP + UMP <=> ADP + UDP (R00158, EC 2.7.4.22). Catalysed by uridylate kinase: pyrH (KQ248_19790).
2) UDP <=> UTP. ATP + UDP <=> ADP + UTP (R00156, EC 2.7.4.6). Catalysed by nucleoside-diphosphate kinase: ndk (KQ248_11315).
3) UTP => CTP. ATP + UTP + Ammonia <=> ADP + Orthophosphate + CTP (R00571, EC 6.3.4.2). Catalysed by CTP synthase: KQ248_19650. Alternatively: ATP + UTP + L-Glutamine + H2O <=> ADP + Orthophosphate + CTP + L-Glutamate (R00573, EC 6.3.4.2). Catalysed by CTP synthase: KQ248_19650.
4) CTP <=> CDP. ATP + CDP <=> ADP + CTP (R00570, EC 2.7.4.6). Catalysed by nucleoside-diphosphate kinase: ndk.

Reaction sequence 10:
1) L-Aspartate => Iminoaspartate. L-Aspartate + Oxygen <=> Iminoaspartate + Hydrogen peroxide (R00481, EC 1.4.3.16). Catalysed by L-aspartate oxidase: nadB (KQ248_20675).
2) Iminoaspartate => Quinolinate. Quinolinate + 2 H2O + Orthophosphate <=> Iminoaspartate + Glycerone phosphate (R04292, EC 2.5.1.72). Catalysed by quinolinate synthase: nadA (KQ248_18890).
3) Quinolinate => Nicotinate D-ribonucleotide. Nicotinate D-ribonucleotide + Diphosphate + CO2 <=> Quinolinate + 5-Phospho-alpha-D-ribose 1-diphosphate (R03348, EC 2.4.2.19). Catalysed by nicotinate-nucleotide pyrophosphorylase (carboxylating): nadC (KQ248_09070).
4) Nicotinate D-ribonucleotide => Deamino-NAD+. ATP + Nicotinate D-ribonucleotide <=> Diphosphate + Deamino-NAD+ (R03005, EC 2.7.7.18). Catalysed by nicotinate-nucleotide adenylyltransferase: nadD (KQ248_07690).
5) Deamino-NAD+ => NAD+. ATP + Deamino-NAD+ + Ammonia <=> AMP + Diphosphate + NAD+ (R00189, EC 6.3.1.5). Catalysed by NAD+ synthase: nadE (KQ248_16800).

Reaction sequence 11:
1) L-Valine <=> 3-Methyl-2-oxobutanoic acid. L-Valine + 2-Oxoglutarate <=> 3-Methyl-2-oxobutanoic acid + L-Glutamate (R01214, EC 2.6.1.42). Catalysed by branched-chain amino acid aminotransferase: ilvE (KQ248_07225).
2) 3-Methyl-2-oxobutanoic acid => 2-Dehydropantoate. 5,10-Methylenetetrahydrofolate + 3-Methyl-2-oxobutanoic acid + H2O <=> Tetrahydrofolate + 2-Dehydropantoate (R01226, EC 2.1.2.11). Catalysed by 3-methyl-2-oxobutanoate hydroxymethyltransferase: panB (KQ248_21410).
3) 2-Dehydropantoate => (R)-Pantoate. (R)-Pantoate + NADP+ <=> 2-Dehydropantoate + NADPH + H+ (R02472, EC 1.1.1.169). Catalysed by 2-dehydropantoate 2-reductase: KQ248_10470, KQ248_14025.
4) New starting compound: L-Aspartate => beta-Alanine. L-Aspartate <=> beta-Alanine + CO2 (R00489, EC 4.1.1.11). Catalysed by aspartate 1-decarboxylase: KQ248_21420.
5) (R)-Pantoate + beta-Alanine => Pantothenate. ATP + (R)-Pantoate + beta-Alanine <=> AMP + Diphosphate + Pantothenate (R02473, EC 6.3.2.1). Catalysed by pantoate--beta-alanine ligase: panC (KQ248_21415).

Reaction sequence 12:
1) Pimeloyl-[acyl-carrier protein] => 8-Amino-7-oxononanoate. Pimeloyl-[acyl-carrier protein] + L-Alanine <=> 8-Amino-7-oxononanoate + Acyl-carrier protein + CO2 (R10124, EC 2.3.1.47). Catalysed by 8-amino-7-oxononanoate synthase: bioF (KQ248_07150).
2) New starting compound: Pimeloyl-CoA => 8-Amino-7-oxononanoate. Pimeloyl-CoA + L-Alanine <=> 8-Amino-7-oxononanoate + CoA + CO2 (R03210, EC 2.3.1.47). Catalysed by 8-amino-7-oxononanoate synthase: bioF.
3) 8-Amino-7-oxononanoate => 7,8-Diaminononanoate. S-Adenosyl-L-methionine + 8-Amino-7-oxononanoate <=> S-Adenosyl-4-methylthio-2-oxobutanoate + 7,8-Diaminononanoate (R03231, EC 2.6.1.62). Catalysed by adenosylmethionine---8-amino-7-oxononanoate aminotransferase: KQ248_06655.
4) 7,8-Diaminononanoate => Dethiobiotin. ATP + 7,8-Diaminononanoate + CO2 <=> ADP + Orthophosphate + Dethiobiotin (R03182, EC 6.3.3.3). Catalysed by dethiobiotin synthetase: bioD (KQ248_07165).
5) Dethiobiotin => Biotin. Dethiobiotin + Sulfur donor + 2 S-Adenosyl-L-methionine + 2 e- + 2 H+ <=> Biotin + 2 L-Methionine + 2 5'-Deoxyadenosine (R01078, EC 2.8.1.6). Catalysed by biotin synthase: bioB (KQ248_07145).

Reaction sequence 13:
1) GTP => (8S)-3',8-Cyclo-7,8-dihydroguanosine 5'-triphosphate. GTP + S-Adenosyl-L-methionine + Reduced acceptor <=> (8S)-3',8-Cyclo-7,8-dihydroguanosine 5'-triphosphate + 5'-Deoxyadenosine + L-Methionine + Acceptor (R09394, EC 4.1.99.22). Catalysed by GTP 3',8-cyclase: moaA (KQ248_16680).
2) (8S)-3',8-Cyclo-7,8-dihydroguanosine 5'-triphosphate => Precursor Z. (8S)-3',8-Cyclo-7,8-dihydroguanosine 5'-triphosphate + H2O <=> Precursor Z + Diphosphate (R11372, EC 4.6.1.17). Catalysed by cyclic pyranopterin monophosphate synthase: moaC (KQ248_20940).
3) Precursor Z => Molybdopterin. Precursor Z + 2 Thiocarboxy-[sulfur-carrier protein] <=> Molybdopterin + 2 Sulfur-carrier protein (R09395, EC 2.8.1.12). Catalysed by molybdopterin synthase catalytic subunit: moaE (KQ248_20930).
4) Molybdopterin => Adenylated molybdopterin. ATP + Molybdopterin <=> Diphosphate + Adenylated molybdopterin (R09726, EC 2.7.7.75). Catalysed by molybdopterin adenylyltransferase: moaB (KQ248_00615).

The pathway described above: Biosynthesis of cofactors - Stutzerimonas zhaodongensis
KEGG pathway pzd01240
Class: Pathway map
